Transport reactions in Homo sapiens (part 8 of 21)
Subsystem of blankName (saracardoso/Metabolic_Models), a genome-scale metabolic model of Homo sapiens. It holds 4034 reactions and 586 genes.

reaction | equation | compartment | EC | gene rule | PMID
MAR05791 | leucine [cytosol] + Na+ [extracellular] + threonine [extracellular] → leucine [extracellular] + Na+ [cytosol] + threonine [cytosol] | several | - | SLC7A6 | 14770309, 14770310 Closed in the default model.
MAR05952 | ornithine [extracellular] + threonine [cytosol] → ornithine [cytosol] + threonine [extracellular] | several | - | SLC7A9 and SLC7A6 and SLC3A1 | 14770309, 14770310 Closed in the default model.
MAR05794 | Na+ [extracellular] + threonine [extracellular] + valine [cytosol] → Na+ [cytosol] + threonine [cytosol] + valine [extracellular] | several | - | SLC7A6 | 14770309, 14770310 Closed in the default model.
MAR05968 | histidine [extracellular] + threonine [cytosol] → histidine [cytosol] + threonine [extracellular] | several | - | SLC7A9 and SLC7A6 and SLC3A1 | 14770309, 14770310 Closed in the default model.
MAR05795 | homoserine [cytosol] + Na+ [extracellular] + threonine [extracellular] → homoserine [extracellular] + Na+ [cytosol] + threonine [cytosol] | several | - | SLC7A6 | 14770309, 14770310 Closed in the default model.
MAR05117 | threonine [cytosol] → threonine [mitochondria] | several | - | - | 911815, 12930836, 16288981 Closed in the default model.
Transport of L-Threonine by Atb0 Transporter | chloride [extracellular] + 2 Na+ [extracellular] + threonine [extracellular] → chloride [cytosol] + 2 Na+ [cytosol] + threonine [cytosol] | several | - | SLC6A14 | 18195088 Closed in the default model.
MAR05774 | Na+ [extracellular] + tyrosine [cytosol] + valine [extracellular] → Na+ [cytosol] + tyrosine [extracellular] + valine [cytosol] | several | - | SLC7A6 | 14770309, 14770310 Closed in the default model.
Transport of L-Tyrosine by Atb0 Transporter | chloride [extracellular] + 2 Na+ [extracellular] + tyrosine [extracellular] → chloride [cytosol] + 2 Na+ [cytosol] + tyrosine [cytosol] | several | - | SLC6A14 | 18195088 Closed in the default model.
MAR05099 | tyrosine [cytosol] + H+ [inner mitochondria] → H+ [mitochondria] + tyrosine [mitochondria] | several | - | - | 12930836, 16288981, 911815, 10049700, 10574970, 11389679, 11557028, 11564694, 12824232, 14574404 Closed in the default model.
Vesicular Transport | tyrosine [cytosol] → tyrosine [mitochondria] | several | - | - | 10049700, 10574970, 11389679, 11557028, 11564694, 12824232, 12930836, 14574404, 16288981, 911815 Closed in the default model.
Tyrosine Transport by B0At3 | chloride [extracellular] + Na+ [extracellular] + tyrosine [extracellular] → chloride [cytosol] + Na+ [cytosol] + tyrosine [cytosol] | several | - | CLTRN and SLC6A18 | - Closed in the default model.
MAR05919 | lysine [extracellular] + valine [cytosol] → lysine [cytosol] + valine [extracellular] | several | - | SLC7A9 and SLC7A6 and SLC3A1 | 14770309, 14770310 Closed in the default model.
MAR09598 | chloride [extracellular] + 2 Na+ [extracellular] + valine [extracellular] → chloride [cytosol] + 2 Na+ [cytosol] + valine [cytosol] | several | - | SLC6A9 or SLC6A14 | - Closed in the default model.
MAR05951 | ornithine [extracellular] + valine [cytosol] → ornithine [cytosol] + valine [extracellular] | several | - | SLC7A9 and SLC7A6 and SLC3A1 | 14770309, 14770310 Closed in the default model.
Valine Transport by B0At3 | chloride [extracellular] + Na+ [extracellular] + valine [extracellular] → chloride [cytosol] + Na+ [cytosol] + valine [cytosol] | several | - | CLTRN and SLC6A18 | - Closed in the default model.
MAR05967 | histidine [extracellular] + valine [cytosol] → histidine [cytosol] + valine [extracellular] | several | - | SLC7A9 and SLC7A6 and SLC3A1 | 14770309, 14770310 Closed in the default model.
MAR05118 | valine [cytosol] + H+ [inner mitochondria] → H+ [mitochondria] + valine [mitochondria] | several | - | - | - Closed in the default model.
Valine Reversible Mitochondrial Transport | valine [cytosol] → valine [mitochondria] | several | - | - | 11004451 Closed in the default model.
MAR05115 | phenylalanine [cytosol] + H+ [inner mitochondria] → H+ [mitochondria] + phenylalanine [mitochondria] | several | - | - | - Closed in the default model.
MAR05116 | phenylalanine [mitochondria] + H+ [inner mitochondria] → H+ [mitochondria] + phenylalanine [cytosol] | several | - | - | - Closed in the default model.
MAR05918 | asparagine [cytosol] + lysine [extracellular] → asparagine [extracellular] + lysine [cytosol] | several | - | SLC7A9 and SLC7A6 and SLC3A1 | 14770309, 14770310 Closed in the default model.
MAR05921 | homoserine [cytosol] + lysine [extracellular] → homoserine [extracellular] + lysine [cytosol] | several | - | SLC7A9 and SLC7A6 and SLC3A1 | 14770309, 14770310 Closed in the default model.
MAR05922 | isoleucine [cytosol] + lysine [extracellular] → isoleucine [extracellular] + lysine [cytosol] | several | - | SLC7A9 and SLC7A6 and SLC3A1 | 14770309, 14770310 Closed in the default model.
MAR08917 | lysine [extracellular] + Na+ [extracellular] → lysine [cytosol] + Na+ [cytosol] | several | - | SLC22A5 or SLC6A14 | -
MAR09596 | chloride [extracellular] + lysine [extracellular] + 2 Na+ [extracellular] → chloride [cytosol] + lysine [cytosol] + 2 Na+ [cytosol] | several | - | SLC6A9 or SLC6A14 | - Closed in the default model.
Mitochondrial Carrier (Mc) Tcdb:2.A.29.19.1 | citrulline [cytosol] + ornithine [mitochondria] → citrulline [mitochondria] + ornithine [cytosol] | several | - | SLC25A2 | 14770309, 14770310 Closed in the default model.
MAR06327 | citrulline [mitochondria] + H+ [inner mitochondria] → citrulline [cytosol] + H+ [mitochondria] | several | - | SLC25A15 or SLC25A2 | 14598172, 8132483 Closed in the default model.
Citrulline Mitochondrial Transport via Proton Antiport | citrulline [mitochondria] → citrulline [cytosol] | several | 3.2.1.14 | SLC25A15 or SLC25A2 | 14598172 Closed in the default model.
MAR05947 | cysteine [cytosol] + ornithine [extracellular] → cysteine [extracellular] + ornithine [cytosol] | several | - | SLC7A9 and SLC7A6 and SLC3A1 | 14770309, 14770310 Closed in the default model.
MAR05948 | leucine [cytosol] + ornithine [extracellular] → leucine [extracellular] + ornithine [cytosol] | several | - | SLC7A9 and SLC7A6 and SLC3A1 | 14770309, 14770310 Closed in the default model.
MAR05950 | asparagine [cytosol] + ornithine [extracellular] → asparagine [extracellular] + ornithine [cytosol] | several | - | SLC7A9 and SLC7A6 and SLC3A1 | 14770309, 14770310 Closed in the default model.
MAR05953 | homoserine [cytosol] + ornithine [extracellular] → homoserine [extracellular] + ornithine [cytosol] | several | - | SLC7A9 and SLC7A6 and SLC3A1 | 14770309, 14770310 Closed in the default model.
MAR05954 | isoleucine [cytosol] + ornithine [extracellular] → isoleucine [extracellular] + ornithine [cytosol] | several | - | SLC7A9 and SLC7A6 and SLC3A1 | 14770309, 14770310 Closed in the default model.
MAR05112 | methionine [cytosol] → methionine [mitochondria] | several | - | - | 911815, 12930836, 16288981 Closed in the default model.
MAR05109 | leucine [cytosol] + H+ [inner mitochondria] → H+ [mitochondria] + leucine [mitochondria] | several | - | - | - Closed in the default model.
Transport of L-Leucine, Mitochondrial | leucine [cytosol] → leucine [mitochondria] | several | 1.1.1.28 | - | 11004451 Closed in the default model.
Transport of 3, 4-Dihydroxy-L-Phenylalanine by Lat1 in Association with 4F2Hc, Across the Apical Surface of the Membranes | L-dopa [extracellular] + leucine [cytosol] → L-dopa [cytosol] + leucine [extracellular] | several | - | SLC7A5 and SLC3A2 | 19035290, 12634921, 11901210 Closed in the default model.
MAR08081 | L-dopa [cytosol] ⇌ L-dopa [extracellular] | several | - | SLC16A10 | -
Transport of L-Cystine in Exchange of L-Leucine by B0, +At Transporter | cystine [extracellular] + leucine [cytosol] → cystine [cytosol] + leucine [extracellular] | several | - | SLC7A9 and SLC3A1 | 10958334, 19184091, 18195088, 11546643 Closed in the default model.
Transport of L-Kynurenine | leucine [cytosol] + kynurenine [extracellular] → kynurenine [cytosol] + leucine [extracellular] | several | 5.1.3.1 | SLC43A1 | - Closed in the default model.
Hydrolysis of Glycylleucine | H2O + Glycylleucine ⇌ glycine + leucine | cytosol | - | DPEP1 or CNDP2 | 4074331, 964683
MAR07737 | ATP [cytosol] + 3 glycine [cytosol] + H2O [cytosol] → ADP [cytosol] + 3 glycine [extracellular] + H+ [cytosol] + Pi [cytosol] | several | - | SLC32A1 | - Closed in the default model.
MAR05124 | glycine [cytosol] ⇌ glycine [mitochondria] | several | - | SLC25A38 | 27476175
MAR03848 | glycine [cytosol] ⇌ glycine [peroxisome] | several | - | - | -
Transport of Glycine   via Proton Symport, Reversible, Lysosomal | glycine [lysosome] + H+ [lysosome] ⇌ glycine [cytosol] + H+ [cytosol] | several | 2.7.1.31 | SLC36A1 | 11390972, 11959859
Secretion of Glycine  via Secretory Vesicle (ATP Driven) | ATP [cytosol] + glycine [cytosol] + H2O [cytosol] → ADP [cytosol] + glycine [extracellular] + H+ [cytosol] + Pi [cytosol] | several | - | SLC32A1 | 12750892, 15383652 Closed in the default model.
Hydrolysis of Glycylsarcosine for Uptake | H2O + Glycylsarcosine ⇌ glycine + sarcosine | cytosol | - | TPP1 | 6746633, 4778946, 7171621, 3293467
MAR04982 | sarcosine [cytosol] ⇌ sarcosine [extracellular] | several | - | - | 11004451, 4684694, 5096515, 7388024
MAR08731 | sarcosine [cytosol] ⇌ sarcosine [mitochondria] | several | - | - | -
MAR03850 | sarcosine [cytosol] → sarcosine [peroxisome] | several | - | - | - Closed in the default model.
MAR05970 | histidine [extracellular] + isoleucine [cytosol] → histidine [cytosol] + isoleucine [extracellular] | several | - | SLC7A9 and SLC7A6 and SLC3A1 | 14770309, 14770310 Closed in the default model.
MAR05107 | isoleucine [cytosol] + H+ [inner mitochondria] → H+ [mitochondria] + isoleucine [mitochondria] | several | - | - | - Closed in the default model.
Transport of Isoleucine, Mitochondrial | isoleucine [cytosol] → isoleucine [mitochondria] | several | 1.1.1.42 | - | 11004451 Closed in the default model.
MAR05969 | histidine [extracellular] + homoserine [cytosol] → histidine [cytosol] + homoserine [extracellular] | several | - | SLC7A9 and SLC7A6 and SLC3A1 | 14770309, 14770310 Closed in the default model.
MAR06384 | H+ [cytosol] + histidine [extracellular] + Na+ [extracellular] → H+ [extracellular] + histidine [cytosol] + Na+ [cytosol] | several | - | SLC38A5 or SLC38A2 or SLC6A14 | 12845534 Closed in the default model.
MAR09593 | chloride [extracellular] + histidine [extracellular] + 2 Na+ [extracellular] → chloride [cytosol] + histidine [cytosol] + 2 Na+ [cytosol] | several | - | SLC6A9 or SLC6A14 | - Closed in the default model.
MAR05101 | glutamine [cytosol] + H+ [inner mitochondria] → glutamine [mitochondria] + H+ [mitochondria] | several | - | - | 11004451, 2015813 Closed in the default model.
MAR05102 | glutamine [mitochondria] + H+ [inner mitochondria] → glutamine [cytosol] + H+ [mitochondria] | several | - | - | - Closed in the default model.
L-Glutamine Transport via Electroneutral Transporter | glutamine [cytosol] → glutamine [mitochondria] | several | - | - | -
MAR05121 | cysteine [cytosol] → cysteine [mitochondria] | several | - | - | 911815, 12930836, 16288981
MAR05096 | asparagine [cytosol] → asparagine [mitochondria] | several | - | - | 11452978 Closed in the default model.
Diffusion of Putriscine into the Endothelial Cells | putrescine [extracellular] ⇌ putrescine [cytosol] | several | - | - | 9505881, 11564949
MAR04959 | putrescine [cytosol] → putrescine [mitochondria] | several | - | - | 1526979 Closed in the default model.
MAR05113 | alanine [cytosol] → alanine [mitochondria] | several | - | SFXN1 | 30442778
MAR04790 | alanine [cytosol] → alanine [peroxisome] | several | - | - | - Closed in the default model.
L-Alanine Reversible Transport via Proton Symport, Lysosomal | alanine [lysosome] + H+ [lysosome] ⇌ alanine [cytosol] + H+ [cytosol] | several | - | SLC36A1 | 11390972, 11959859
Transport of L-Cystine in Exchange of L-Alanine by B0, +At Transporter | alanine [cytosol] + cystine [extracellular] → alanine [extracellular] + cystine [cytosol] | several | - | SLC7A9 and SLC3A1 | 10958334, 19184091, 18195088, 11546643 Closed in the default model.
Transport of L-Oh-Proline by the Apical Imino Amino Acid Transporters in Kidney And Intestine | chloride [extracellular] + 2 Na+ [extracellular] + trans-4-hydroxy-L-proline [extracellular] → chloride [cytosol] + 2 Na+ [cytosol] + trans-4-hydroxy-L-proline [cytosol] | several | - | CLTRN and SLC6A20 | 19657969, 15632147, 18195088, 18400692, 19184091
Transport of Trans-4-Hydroxy-L-Proline | trans-4-hydroxy-L-proline [extracellular] → trans-4-hydroxy-L-proline [mitochondria] | several | - | - | - Closed in the default model.
MAR09601 | beta-alanine [extracellular] + chloride [extracellular] + 2 Na+ [extracellular] → beta-alanine [cytosol] + chloride [cytosol] + 2 Na+ [cytosol] | several | - | SLC6A6 or SLC6A9 or SLC6A14 | - Closed in the default model.
MAR07736 | ATP [cytosol] + 3 beta-alanine [cytosol] + H2O [cytosol] → ADP [cytosol] + 3 beta-alanine [extracellular] + H+ [cytosol] + Pi [cytosol] | several | - | SLC32A1 | -
MAR04952 | beta-alanine [extracellular] → beta-alanine [cytosol] | several | - | - | 10721894, 11787643, 12269802, 12504794, 16955229, 17401668, 18599538, 3132542, 487087, 551321, 6418146, 7731061, 8010975, 8382624, 8654117, 8899554, 911815, 917262 Closed in the default model.
MAR04953 | beta-alanine [cytosol] ⇌ beta-alanine [mitochondria] | several | - | - | 10721894, 11787643, 12269802, 12504794, 16955229, 17401668, 18599538, 3132542, 487087, 551321, 6418146, 7731061, 8010975, 8382624, 8654117, 8899554, 911815, 917262
B-Alanine Secretion via Secretory Vesicle (ATP Driven) | ATP [cytosol] + beta-alanine [cytosol] + H2O [cytosol] → ADP [cytosol] + beta-alanine [extracellular] + H+ [cytosol] + Pi [cytosol] | several | 2.3.1.65 | SLC32A1 | 12750892, 15383652 Closed in the default model.
MAR09602 | beta-alanine [extracellular] + 2 chloride [extracellular] + 3 Na+ [extracellular] → beta-alanine [cytosol] + 2 chloride [cytosol] + 3 Na+ [cytosol] | several | - | SLC6A12 | - Closed in the default model.
Transport of Beta Alanine by Pat1 in Renal And Intestinal Cells | beta-alanine [extracellular] + H+ [extracellular] → beta-alanine [cytosol] + H+ [cytosol] | several | - | SLC36A1 | 17123464, 18400692, 11390972, 15345686, 18195088 Closed in the default model.
MAR09603 | betaine [extracellular] + 2 chloride [extracellular] + 3 Na+ [extracellular] → betaine [cytosol] + 2 chloride [cytosol] + 3 Na+ [cytosol] | several | - | SLC6A12 | - Closed in the default model.
MAR09604 | 4-aminobutyrate [extracellular] + 2 chloride [extracellular] + 3 Na+ [extracellular] → 4-aminobutyrate [cytosol] + 2 chloride [cytosol] + 3 Na+ [cytosol] | several | - | SLC6A12 | - Closed in the default model.
MAR07738 | 3 4-aminobutyrate [cytosol] + ATP [cytosol] + H2O [cytosol] → 3 4-aminobutyrate [extracellular] + ADP [cytosol] + H+ [cytosol] + Pi [cytosol] | several | - | SLC32A1 | -
MAR04691 | 4-aminobutyrate [extracellular] + 2 Na+ [extracellular] → 4-aminobutyrate [cytosol] + 2 Na+ [cytosol] | several | - | SLC6A13 or SLC6A12 or SLC6A11 or SLC6A1 | - Closed in the default model.
MAR04692 | 4-aminobutyrate [cytosol] ⇌ 4-aminobutyrate [mitochondria] | several | - | - | -
GABA Secretion via Secretory Vesicle (ATP Driven) | 4-aminobutyrate [cytosol] + ATP [cytosol] + H2O [cytosol] → 4-aminobutyrate [extracellular] + ADP [cytosol] + H+ [cytosol] + Pi [cytosol] | several | - | SLC32A1 | 12750892, 15383652 Closed in the default model.
MAR08354 | 4-aminobutyrate [extracellular] + H+ [extracellular] → 4-aminobutyrate [cytosol] + H+ [cytosol] | several | - | SLC36A1 | - Closed in the default model.
MAR09613 | 4-aminobutyrate [extracellular] + chloride [extracellular] + 2 Na+ [extracellular] → 4-aminobutyrate [cytosol] + chloride [cytosol] + 2 Na+ [cytosol] | several | - | SLC6A13 or SLC6A11 or SLC6A1 | - Closed in the default model.
GABA Transport by Bgt | 4-aminobutyrate [extracellular] + chloride [extracellular] + Na+ [extracellular] → 4-aminobutyrate [cytosol] + chloride [cytosol] + Na+ [cytosol] | several | - | SLC6A12 | - Closed in the default model.
MAR09620 | chloride [extracellular] + choline [extracellular] + Na+ [extracellular] → chloride [cytosol] + choline [cytosol] + Na+ [cytosol] | several | - | SLC5A7 | - Closed in the default model.
MAR04954 | choline [cytosol] ⇌ choline [extracellular] | several | - | SLC44A1 or SLC22A2 or SLC44A2 or SLC44A5 or SLC44A3 or SLC22A1 or SLC22A5 or SLC44A4 | 16636297, 18632827, 8707261
MAR07734 | choline [extracellular] + Na+ [extracellular] → choline [cytosol] + Na+ [cytosol] | several | - | SLC5A7 | - Closed in the default model.
MAR08657 | choline [cytosol] → choline [mitochondria] | several | - | - | - Closed in the default model.
MAR08361 | choline [cytosol] → choline [nucleus] | several | - | - | - Closed in the default model.
MAR08524 | choline [cytosol] → choline [Golgi apparatus] | several | - | - | - Closed in the default model.
MAR08526 | choline [cytosol] → choline [endoplasmic reticulum] | several | - | - | - Closed in the default model.
Chloride Transport via Hydroxide Antiport (2:1) | 2 chloride [extracellular] + H2O [cytosol] → 2 chloride [cytosol] + H2O [extracellular] | several | 2.7.3.2 | SLC26A6 | 12759755
Neurotransmitter:Sodium Symporter (Nss) Tcdb:2.A.22.3.3 | chloride [extracellular] + Na+ [extracellular] + taurine [extracellular] → chloride [cytosol] + Na+ [cytosol] + taurine [cytosol] | several | 2.3.1.86 | SLC6A6 | 12719981 Closed in the default model.
MAR04986 | taurine [cytosol] → taurine [peroxisome] | several | - | SLC6A6 | - Closed in the default model.
MAR05452 | Na+ [cytosol] + taurine [cytosol] → Na+ [peroxisome] + taurine [peroxisome] | several | - | SLC6A6 | - Closed in the default model.
Secretion of Taurine | taurine [cytosol] → taurine [extracellular] | several | - | - | 14992263
MAR05451 | 2 Na+ [extracellular] + taurine [extracellular] → 2 Na+ [cytosol] + taurine [cytosol] | several | - | SLC6A6 | - Closed in the default model.
Transport of Taurine by Pat1 | H+ [extracellular] + taurine [extracellular] → H+ [cytosol] + taurine [cytosol] | several | - | SLC36A1 | 19074966, 18195088, 18400692, 15345686, 17123464, 11416204 Closed in the default model.
Transport of Guanidinoacetic Acid | chloride [extracellular] + 2 Na+ [extracellular] + guanidinoacetate [extracellular] → chloride [cytosol] + guanidinoacetate [cytosol] + 2 Na+ [cytosol] | several | - | - | - Closed in the default model.
Transport of Guanidinoacetic Acid | guanidinoacetate [extracellular] ⇌ guanidinoacetate [cytosol] | several | - | - | -
Transport of 3-Ureidopropionate | chloride [extracellular] + 2 Na+ [extracellular] + 3-ureidopropionate [extracellular] → 3-ureidopropionate [cytosol] + chloride [cytosol] + 2 Na+ [cytosol] | several | - | - | - Closed in the default model.
Facilitated Diffusion | L-carnitine [cytosol] + linoleic-carnitine [peroxisome] → L-carnitine [peroxisome] + linoleic-carnitine [cytosol] | several | - | - | 14598172, 1735445, 18406340, 1988962, 2351134, 2355017, 6361812, 7892212, 8132483
Transport of Linoleyl Carnitine, Sodium Symport | linoleic-carnitine [cytosol] + Na+ [cytosol] ⇌ Na+ [extracellular] + linoleic-carnitine [extracellular] | several | 3.1.1.4 | - | -
Transport of Linoleyl Carnitine | linoleic-carnitine [extracellular] → linoleic-carnitine [cytosol] | several | - | - | - Closed in the default model.
Transport of Linoleyl Carnitine, Diffusion | linoleic-carnitine [cytosol] → linoleic-carnitine [extracellular] | several | - | - | - Closed in the default model.
Facilitated Diffusion | L-carnitine [cytosol] + arachidonyl-carnitine [peroxisome] → arachidonyl-carnitine [cytosol] + L-carnitine [peroxisome] | several | - | - | 14598172, 1735445, 18406340, 1988962, 2351134, 2355017, 6361812, 7892212, 8132483
Utilized Transport | gamma-linolenate [endoplasmic reticulum] + L-carnitine [cytosol] → gamma-linolenate [cytosol] + L-carnitine [endoplasmic reticulum] | several | - | - | 17466261 Closed in the default model.
MAR00403 | ATP [cytosol] + gamma-linolenate [cytosol] + H2O [cytosol] → ADP [cytosol] + gamma-linolenate [extracellular] + H+ [cytosol] + Pi [cytosol] | several | - | ABCA1 | 16858612
MAR00400 | gamma-linolenate [extracellular] → gamma-linolenate [cytosol] | several | - | SLC27A6 or FABP3 or SLC27A1 or CD36 or SLC27A3 or FABP2 or FABP1 or FABP7 or FABP5 or SLC27A4 or FABP6 or FABP4 or FABP12 or FABP9 | 12883891, 12856180, 11023036, 1554704, 18021224, 4553030, 793184, 8725559, 8781017, 12739169 Closed in the default model.
Utilized Transport | L-carnitine [endoplasmic reticulum] + oleate [cytosol] → L-carnitine [cytosol] + oleate [endoplasmic reticulum] | several | - | - | 17466261 Closed in the default model.
Utilized Transport | L-carnitine [cytosol] + linolenate [endoplasmic reticulum] → L-carnitine [endoplasmic reticulum] + linolenate [cytosol] | several | - | - | 17466261 Closed in the default model.
Utilized Transport | L-carnitine [endoplasmic reticulum] + stearidonic acid [cytosol] → L-carnitine [cytosol] + stearidonic acid [endoplasmic reticulum] | several | - | - | 17466261 Closed in the default model.
Utilized Transport | dihomo-gamma-linolenate [endoplasmic reticulum] + L-carnitine [cytosol] → dihomo-gamma-linolenate [cytosol] + L-carnitine [endoplasmic reticulum] | several | - | - | 17466261 Closed in the default model.
MAR00407 | ATP [cytosol] + dihomo-gamma-linolenate [cytosol] + H2O [cytosol] → ADP [cytosol] + dihomo-gamma-linolenate [extracellular] + H+ [cytosol] + Pi [cytosol] | several | - | ABCA1 | 16858612 Closed in the default model.
MAR00404 | dihomo-gamma-linolenate [extracellular] → dihomo-gamma-linolenate [cytosol] | several | - | SLC27A6 or FABP3 or SLC27A1 or CD36 or SLC27A3 or FABP2 or FABP1 or FABP7 or FABP5 or SLC27A4 or FABP6 or FABP4 or FABP12 or FABP9 | 12856180, 12883891, 11023036, 1554704, 18021224, 4553030, 793184, 8725559, 8781017, 12739169
Utilized Transport | L-carnitine [endoplasmic reticulum] + linoleate [cytosol] → L-carnitine [cytosol] + linoleate [endoplasmic reticulum] | several | - | - | 17466261 Closed in the default model.
Transport of Hexadecenoate (N-C16:1) via Carnitine Antiport | L-carnitine [extracellular] + palmitolate [cytosol] ⇌ L-carnitine [cytosol] + palmitolate [extracellular] | several | 2.7.8.27 | - | 22041191
MAR00225 | palmitolate [extracellular] → palmitolate [cytosol] | several | - | SLC27A6 or FABP3 or SLC27A1 or CD36 or SLC27A3 or FABP2 or FABP1 or FABP7 or FABP5 or SLC27A4 or FABP6 or FABP4 or FABP12 or FABP9 | 12856180, 12883891, 11023036, 1554704, 18021224, 4553030, 793184, 8725559, 8781017, 12739169 Closed in the default model.
MAR00231 | ATP [cytosol] + H2O [cytosol] + palmitolate [cytosol] → ADP [cytosol] + H+ [cytosol] + palmitolate [extracellular] + Pi [cytosol] | several | - | ABCA1 | 16858612 Closed in the default model.
Utilized Transport | L-carnitine [endoplasmic reticulum] + palmitolate [cytosol] → L-carnitine [cytosol] + palmitolate [endoplasmic reticulum] | several | - | - | 17466261 Closed in the default model.
MAR00351 | ATP [cytosol] + H2O [cytosol] + linolenate [cytosol] → ADP [cytosol] + H+ [cytosol] + linolenate [extracellular] + Pi [cytosol] | several | - | ABCA1 | 16858612 Closed in the default model.
MAR00348 | linolenate [extracellular] → linolenate [cytosol] | several | - | SLC27A6 or FABP3 or SLC27A1 or CD36 or SLC27A3 or FABP2 or FABP1 or FABP7 or FABP5 or SLC27A4 or FABP6 or FABP4 or FABP12 or FABP9 | 12883891, 12856180, 11023036, 1554704, 18021224, 4553030, 793184, 8725559, 8781017, 12739169
Palmitate Er Export | palmitate [endoplasmic reticulum] → palmitate [cytosol] | several | - | - | -
MAR00224 | ATP [cytosol] + H2O [cytosol] + palmitate [cytosol] → ADP [cytosol] + H+ [cytosol] + palmitate [extracellular] + Pi [cytosol] | several | - | ABCA1 | 16858612
MAR00216 | palmitate [extracellular] → palmitate [cytosol] | several | - | SLC27A6 or FABP3 or SLC27A1 or CD36 or SLC27A3 or FABP2 or FABP1 or FABP7 or FABP5 or SLC27A4 or FABP6 or FABP4 or FABP12 or FABP9 | 12883891, 12856180, 11023036, 1554704, 18021224, 4553030, 793184, 8725559, 8781017, 12739169 Closed in the default model.
ATP-Binding Cassette (ABC) Tcdb:3.A.1.203.3 | ATP [cytosol] + H2O [cytosol] + palmitate [cytosol] → ADP [cytosol] + H+ [cytosol] + palmitate [peroxisome] + Pi [cytosol] | several | - | ABCD1 | 18619829 Closed in the default model.
MAR09678 | palmitate [peroxisome] → palmitate [cytosol] | several | - | - | - Closed in the default model.
MAR08939 | Na+ [extracellular] + palmitate [extracellular] → Na+ [cytosol] + palmitate [cytosol] | several | 6.2.1.- | SLC27A6 or SLC27A1 or SLC27A3 or SLC27A4 | - Closed in the default model.
Transport of Hexadecanoate | ATP [cytosol] + CoA [cytosol] + palmitate [extracellular] → AMP [cytosol] + palmitoyl-CoA [cytosol] + PPi [cytosol] | several | - | SLC27A4 | 10518211, 20086080, 12856180, 26635907 Closed in the default model.
MAR03011 | ATP [cytosol] + H2O [cytosol] + palmitoyl-CoA [cytosol] → ADP [cytosol] + H+ [cytosol] + palmitoyl-CoA [peroxisome] + Pi [cytosol] | several | - | IDH3G or PDZD4 or ABCD1 or SLC6A8 or PNCK or DUSP9 or SSR4 or SRPK3 or BCAP31 or PLXNB3 or L1CAM | 18619829 Closed in the default model.
Fatty Acid Intracellular Transport | palmitoyl-CoA [cytosol] ⇌ palmitoyl-CoA [peroxisome] | several | - | - | -
Transport of Palmitoyl Coenzyme A | 2 palmitoyl-CoA [cytosol] ⇌ 2 palmitoyl-CoA [endoplasmic reticulum] | several | - | FABP1 | 9555061, 18511927, 9054409, 9082452, 19019918
MAR06123 | arachidonate [extracellular] + glutathionyl-leukotriene C4 [cytosol] + HCO3- [cytosol] → arachidonate [cytosol] + glutathionyl-leukotriene C4 [extracellular] + HCO3- [extracellular] | several | - | SLCO1B1 | 14579113, 11076396 Closed in the default model.
MAR06124 | arachidonate [extracellular] + HCO3- [cytosol] + S-glutathionyl-2-4-dinitrobenzene [cytosol] → arachidonate [cytosol] + HCO3- [extracellular] + S-glutathionyl-2-4-dinitrobenzene [extracellular] | several | - | SLCO1B1 | 14579113, 11076396 Closed in the default model.
MAR06218 | arachidonate [extracellular] + GSH [cytosol] + HCO3- [cytosol] → arachidonate [cytosol] + GSH [extracellular] + HCO3- [extracellular] | several | - | SLCO2A1 | 11076394, 11076396, 14579113 Closed in the default model.
MAR08943 | arachidonate [extracellular] + Na+ [extracellular] → arachidonate [cytosol] + Na+ [cytosol] | several | 6.2.1.- | SLC27A6 or SLC27A1 or SLC27A3 or SLC27A4 | - Closed in the default model.
Arachidonate (N-C18:1) Transport by FATP | arachidonate [extracellular] + ATP [cytosol] + CoA [cytosol] → AMP [cytosol] + arachidonyl-CoA [cytosol] + PPi [cytosol] | several | - | SLC27A1 or SLC27A4 | - Closed in the default model.
MAR03014 | arachidonyl-CoA [cytosol] + ATP [cytosol] + H2O [cytosol] → ADP [cytosol] + arachidonyl-CoA [peroxisome] + H+ [cytosol] + Pi [cytosol] | several | - | IDH3G or PDZD4 or ABCD1 or SLC6A8 or PNCK or DUSP9 or SSR4 or SRPK3 or BCAP31 or PLXNB3 or L1CAM | 18619829 Closed in the default model.
Fatty Acid Intracellular Transport | arachidonyl-CoA [cytosol] → arachidonyl-CoA [peroxisome] | several | 2.3.1.21 | - | - Closed in the default model.
Transport of Lithocholate, Active Transport | ATP [cytosol] + H2O [cytosol] + lithocholate [cytosol] → ADP [cytosol] + H+ [cytosol] + lithocholate [extracellular] + Pi [cytosol] | several | 6.3.2.11 | ABCB11 or ABCC3 or ABCC11 | 19498215 Closed in the default model.
Transport of Lithocholate, Sodium Symport | lithocholate [cytosol] + Na+ [cytosol] ⇌ lithocholate [extracellular] + Na+ [extracellular] | several | - | SLC10A1 | 19498215
MAR06255 | leukotriene B4 [cytosol] → leukotriene B4 [extracellular] | several | - | SLC22A10 | 12883891, 12856180, 11023036, 1554704, 18021224, 4553030, 793184, 8725559, 8781017, 12739169 Closed in the default model.
MAR06152 | HCO3- [cytosol] + leukotriene B4 [extracellular] + S-glutathionyl-2-4-dinitrobenzene [cytosol] → HCO3- [extracellular] + leukotriene B4 [cytosol] + S-glutathionyl-2-4-dinitrobenzene [extracellular] | several | - | SLCO1B1 | 14579113, 11076396 Closed in the default model.
MAR01104 | leukotriene B4 [cytosol] ⇌ leukotriene B4 [peroxisome] | several | - | - | -
MAR08915 | leukotriene B4 [cytosol] ⇌ leukotriene B4 [endoplasmic reticulum] | several | - | - | -
MAR06153 | HCO3- [cytosol] + leukotriene B4 [extracellular] + S-glutathionyl-ethacrynic acid [cytosol] → HCO3- [extracellular] + leukotriene B4 [cytosol] + S-glutathionyl-ethacrynic acid [extracellular] | several | - | SLCO1B1 | 14579113, 11076396 Closed in the default model.
MAR06222 | GSH [cytosol] + HCO3- [cytosol] + leukotriene B4 [extracellular] → GSH [extracellular] + HCO3- [extracellular] + leukotriene B4 [cytosol] | several | - | SLCO2A1 | 11076394, 11076396, 14579113 Closed in the default model.
MAR05443 | ATP [cytosol] + glutathionyl-leukotriene C4 [cytosol] + H2O [cytosol] → ADP [cytosol] + glutathionyl-leukotriene C4 [extracellular] + H+ [cytosol] + Pi [cytosol] | several | - | ABCC5 | - Closed in the default model.
MAR06130 | estrone 3-sulfate [extracellular] + glutathionyl-leukotriene C4 [cytosol] + HCO3- [cytosol] → estrone 3-sulfate [cytosol] + glutathionyl-leukotriene C4 [extracellular] + HCO3- [extracellular] | several | - | SLCO1B1 | 14579113, 11076396 Closed in the default model.
MAR07944 | estrone 3-sulfate [cytosol] ⇌ estrone 3-sulfate [endoplasmic reticulum] | several | - | - | -
Estrone-Sulphate Transport by ABCa11 | ATP [cytosol] + estrone 3-sulfate [cytosol] + H2O [cytosol] → ADP [cytosol] + estrone 3-sulfate [extracellular] + H+ [cytosol] + Pi [cytosol] | several | - | ABCC11 | - Closed in the default model.
MAR06129 | estrone 3-sulfate [extracellular] + HCO3- [cytosol] → estrone 3-sulfate [cytosol] + HCO3- [extracellular] | several | - | SLCO1A2 or SLCO4A1 or SLCO1B3 or SLCO1B1 or SLCO2B1 or SLCO1C1 or SLCO3A1 | - Closed in the default model.
MAR06131 | estrone 3-sulfate [extracellular] + HCO3- [cytosol] + S-glutathionyl-2-4-dinitrobenzene [cytosol] → estrone 3-sulfate [cytosol] + HCO3- [extracellular] + S-glutathionyl-2-4-dinitrobenzene [extracellular] | several | - | SLCO1B1 | 14579113, 11076396 Closed in the default model.
MAR06132 | estrone 3-sulfate [extracellular] + HCO3- [cytosol] + S-glutathionyl-ethacrynic acid [cytosol] → estrone 3-sulfate [cytosol] + HCO3- [extracellular] + S-glutathionyl-ethacrynic acid [extracellular] | several | - | SLCO1B1 | 14579113, 11076396 Closed in the default model.
MAR06248 | estrone 3-sulfate [extracellular] → estrone 3-sulfate [cytosol] | several | - | SLCO2B1 | 12883891, 12856180, 11023036, 1554704, 18021224, 4553030, 793184, 8725559, 8781017, 12739169 Closed in the default model.
MAR07946 | estrone 3-sulfate [extracellular] + 2 Na+ [extracellular] → estrone 3-sulfate [cytosol] + 2 Na+ [cytosol] | several | - | SLC10A1 or SLC10A2 | -
Estrone-Sulphate Transport by ABCa8 | ATP [cytosol] + estrone 3-sulfate [extracellular] + H2O [cytosol] → ADP [cytosol] + estrone 3-sulfate [cytosol] + H+ [cytosol] + Pi [cytosol] | several | - | ABCA8 | - Closed in the default model.
MAR06169 | glutathionyl-leukotriene C4 [cytosol] + HCO3- [cytosol] + prostaglandin B1 [extracellular] → glutathionyl-leukotriene C4 [extracellular] + HCO3- [extracellular] + prostaglandin B1 [cytosol] | several | - | SLCO1B1 | 14579113, 11076396 Closed in the default model.
MAR06261 | prostaglandin B1 [cytosol] → prostaglandin B1 [extracellular] | several | - | SLC22A10 | 12883891, 12856180, 11023036, 1554704, 18021224, 4553030, 793184, 8725559, 8781017, 12739169 Closed in the default model.
MAR06170 | HCO3- [cytosol] + prostaglandin B1 [extracellular] + S-glutathionyl-2-4-dinitrobenzene [cytosol] → HCO3- [extracellular] + prostaglandin B1 [cytosol] + S-glutathionyl-2-4-dinitrobenzene [extracellular] | several | - | SLCO1B1 | 14579113, 11076396 Closed in the default model.
MAR06171 | HCO3- [cytosol] + prostaglandin B1 [extracellular] + S-glutathionyl-ethacrynic acid [cytosol] → HCO3- [extracellular] + prostaglandin B1 [cytosol] + S-glutathionyl-ethacrynic acid [extracellular] | several | - | SLCO1B1 | 14579113, 11076396 Closed in the default model.
MAR06226 | GSH [cytosol] + HCO3- [cytosol] + prostaglandin B1 [extracellular] → GSH [extracellular] + HCO3- [extracellular] + prostaglandin B1 [cytosol] | several | - | SLCO2A1 | 11076394, 11076396, 14579113 Closed in the default model.
MAR06175 | glutathionyl-leukotriene C4 [cytosol] + HCO3- [cytosol] + prostaglandin C1 [extracellular] → glutathionyl-leukotriene C4 [extracellular] + HCO3- [extracellular] + prostaglandin C1 [cytosol] | several | - | SLCO1B1 | 14579113, 11076396 Closed in the default model.
MAR06263 | prostaglandin C1 [cytosol] → prostaglandin C1 [extracellular] | several | - | SLC22A10 | 12883891, 12856180, 11023036, 1554704, 18021224, 4553030, 793184, 8725559, 8781017, 12739169 Closed in the default model.
MAR06176 | HCO3- [cytosol] + prostaglandin C1 [extracellular] + S-glutathionyl-2-4-dinitrobenzene [cytosol] → HCO3- [extracellular] + prostaglandin C1 [cytosol] + S-glutathionyl-2-4-dinitrobenzene [extracellular] | several | - | SLCO1B1 | 14579113, 11076396 Closed in the default model.
MAR06177 | HCO3- [cytosol] + prostaglandin C1 [extracellular] + S-glutathionyl-ethacrynic acid [cytosol] → HCO3- [extracellular] + prostaglandin C1 [cytosol] + S-glutathionyl-ethacrynic acid [extracellular] | several | - | SLCO1B1 | 14579113, 11076396 Closed in the default model.
MAR06228 | GSH [cytosol] + HCO3- [cytosol] + prostaglandin C1 [extracellular] → GSH [extracellular] + HCO3- [extracellular] + prostaglandin C1 [cytosol] | several | - | SLCO2A1 | 11076394, 11076396, 14579113 Closed in the default model.
MAR06178 | glutathionyl-leukotriene C4 [cytosol] + HCO3- [cytosol] + prostaglandin C2 [extracellular] → glutathionyl-leukotriene C4 [extracellular] + HCO3- [extracellular] + prostaglandin C2 [cytosol] | several | - | SLCO1B1 | 14579113, 11076396 Closed in the default model.
MAR06264 | prostaglandin C2 [cytosol] → prostaglandin C2 [extracellular] | several | - | SLC22A10 | 12883891, 12856180, 11023036, 1554704, 18021224, 4553030, 793184, 8725559, 8781017, 12739169 Closed in the default model.
MAR06179 | HCO3- [cytosol] + prostaglandin C2 [extracellular] + S-glutathionyl-2-4-dinitrobenzene [cytosol] → HCO3- [extracellular] + prostaglandin C2 [cytosol] + S-glutathionyl-2-4-dinitrobenzene [extracellular] | several | - | SLCO1B1 | 14579113, 11076396 Closed in the default model.
MAR06180 | HCO3- [cytosol] + prostaglandin C2 [extracellular] + S-glutathionyl-ethacrynic acid [cytosol] → HCO3- [extracellular] + prostaglandin C2 [cytosol] + S-glutathionyl-ethacrynic acid [extracellular] | several | - | SLCO1B1 | 14579113, 11076396 Closed in the default model.
MAR06229 | GSH [cytosol] + HCO3- [cytosol] + prostaglandin C2 [extracellular] → GSH [extracellular] + HCO3- [extracellular] + prostaglandin C2 [cytosol] | several | - | SLCO2A1 | 11076394, 11076396, 14579113 Closed in the default model.
MAR06181 | glutathionyl-leukotriene C4 [cytosol] + HCO3- [cytosol] + prostaglandin D1 [extracellular] → glutathionyl-leukotriene C4 [extracellular] + HCO3- [extracellular] + prostaglandin D1 [cytosol] | several | - | SLCO1B1 | 14579113, 11076396 Closed in the default model.
MAR06265 | prostaglandin D1 [cytosol] → prostaglandin D1 [extracellular] | several | - | SLC22A10 | 12883891, 12856180, 11023036, 1554704, 18021224, 4553030, 793184, 8725559, 8781017, 12739169 Closed in the default model.
MAR06182 | HCO3- [cytosol] + prostaglandin D1 [extracellular] + S-glutathionyl-2-4-dinitrobenzene [cytosol] → HCO3- [extracellular] + prostaglandin D1 [cytosol] + S-glutathionyl-2-4-dinitrobenzene [extracellular] | several | - | SLCO1B1 | 14579113, 11076396 Closed in the default model.
MAR06183 | HCO3- [cytosol] + prostaglandin D1 [extracellular] + S-glutathionyl-ethacrynic acid [cytosol] → HCO3- [extracellular] + prostaglandin D1 [cytosol] + S-glutathionyl-ethacrynic acid [extracellular] | several | - | SLCO1B1 | 14579113, 11076396 Closed in the default model.
MAR06230 | GSH [cytosol] + HCO3- [cytosol] + prostaglandin D1 [extracellular] → GSH [extracellular] + HCO3- [extracellular] + prostaglandin D1 [cytosol] | several | - | SLCO2A1 | 11076394, 11076396, 14579113 Closed in the default model.
MAR06184 | glutathionyl-leukotriene C4 [cytosol] + HCO3- [cytosol] + prostaglandin D2 [extracellular] → glutathionyl-leukotriene C4 [extracellular] + HCO3- [extracellular] + prostaglandin D2 [cytosol] | several | - | SLCO1B1 | 14579113, 11076396 Closed in the default model.